# Naphthalene degradation - Chryseobacterium sp. D764
KEGG pathway chrd00626
Organism: Chryseobacterium sp. D764 (Prokaryotes > Bacteria > Bacteroidota > Chryseobacterium)
Derived from the reference map by orthology, which does not show that the pathway is active here.
Only part of this genome's gene assignments is listed here.
Class: Metabolism > Xenobiotics biodegradation and metabolism

## Reactions
* 1-Hydroxymethylnaphthalene => 1-Naphthaldehyde. 1-Hydroxymethylnaphthalene + NAD+ <=> 1-Naphthaldehyde + NADH + H+ (R06917, EC 1.1.1.1). Catalysed by alcohol dehydrogenase, propanol-preferring: adhP (KYG33_09045).
* (2-Naphthyl)methanol => 2-Naphthaldehyde. (2-Naphthyl)methanol + NAD+ <=> 2-Naphthaldehyde + NADH + H+ (R06927, EC 1.1.1.1). Catalysed by alcohol dehydrogenase, propanol-preferring: adhP.
